map00500 in an organism or community that the file does not name
Subsystem of Bacillota_E_sp_3 (MetabioinfomicsLab/Sanguineti_2025_code), a genome-scale metabolic model of an organism or community that the file does not name. It holds 36 reactions and 4 genes.

reaction | equation | compartment | EC | gene rule | PMID
rxn00020_c0: cellobiose glucohydrolase | H2O + CELB → 2 beta-D-Glucose | cytosol | 3.2.1.21 | mca_mca_bin_173119_contig_68636_3409_4707 | -
rxn00213_c0: UTP:alpha-D-glucose-1-phosphate uridylyltransferase | UTP + Glucose-1-phosphate ⇌ PPi + UDP-glucose | cytosol | 2.7.7.9 | mca_mca_bin_173119_contig_42417_1781_954 | -
rxn00222_c0: cellobiose glucohydrolase | H2O + CELB → 2 D-Glucose | cytosol | 3.2.1.21 | mca_mca_bin_173119_contig_68636_3409_4707 | -
rxn09978_c0: beta-glucosidase (methyl-alpha-D-glucoside) | H2O + alpha-Methyl-D-glucoside ⇌ D-Glucose + Methanol | cytosol | 3.2.1.21 | mca_mca_bin_173119_contig_68636_3409_4707 | -
rxn09979_c0: beta-glucosidase | H2O + beta-Methylglucoside ⇌ D-Glucose + Methanol | cytosol | 3.2.1.21 | mca_mca_bin_173119_contig_68636_3409_4707 | -
rxn00575_c0: sucrose glucohydrolase | H2O + Sucrose → D-Glucose + D-Fructose | cytosol | 3.2.1.20 | mca_mca_bin_173119_contig_68636_3409_4680 | -
rxn00606_c0: alpha,alpha-Trehalose-6-phosphate phosphoglucohydrolase | H2O + Trehalose 6-phosphate → D-Glucose + D-glucose-6-phosphate | cytosol | 3.2.1.122 | mca_mca_bin_173119_contig_68636_3409_4719 | -
rxn00607_c0: Maltose-6'-phosphate 6-phosphoglucohydrolase | H2O + maltose-6-phosphate → D-Glucose + D-glucose-6-phosphate | cytosol | 3.2.1.122 | mca_mca_bin_173119_contig_68636_3409_4719 | -
rxn00608_c0: 6-phospho-beta-D-glucosyl-(1->4)-D-glucose 6-phosphoglucohydrolase | H2O + cellobiose 6-phoshate → D-Glucose + D-glucose-6-phosphate | cytosol | 3.2.1.86 | mca_mca_bin_173119_contig_68636_3409_4707 | -
rxn03402_c0: beta-D-Glucosyl-2-coumarinate glucohydrolase | H2O + beta-D-Glucosyl-2-coumarinate → D-Glucose + 2-Coumarinate | cytosol | 3.2.1.21 | mca_mca_bin_173119_contig_68636_3409_4707 | -
rxn03481_c0: Arbutin 6-phosphate glucohydrolase | H2O + Arbutin-6P → Quinol + beta-D-Glucose 6-phosphate | cytosol | 3.2.1.86 | mca_mca_bin_173119_contig_68636_3409_4707 | -
rxn03482_c0: Salicin 6-phosphate glucohydrolase | H2O + Salicin-6P → beta-D-Glucose 6-phosphate + Saligenin | cytosol | 3.2.1.86 | mca_mca_bin_173119_contig_68636_3409_4707 | -
rxn05746_c0: Maltodextrin glucosidase (maltotriose) | H2O + Amylotriose → Maltose + D-Glucose | cytosol | 3.2.1.20 | mca_mca_bin_173119_contig_68636_3409_4680 | -
rxn00022_c0: maltose glucohydrolase | H2O + Maltose → 2 D-Glucose | cytosol | 3.2.1.20 | mca_mca_bin_173119_contig_68636_3409_4680 | -
rxn06403_c0: D-Glucoside glucohydrolase | H2O + D-Glucoside → D-Glucose + ROH | cytosol | 3.2.1.21 | mca_mca_bin_173119_contig_68636_3409_4707 | -
rxn06823_c0: Cyanoglycoside glucohydrolase | H2O + Cyanoglycoside → D-Glucose + Cyanohydrin | cytosol | 3.2.1.21 | mca_mca_bin_173119_contig_68636_3409_4707 | -
rxn08025_c0: Arbutin 6-phosphate glucohydrolase | H2O + Arbutin-6P → D-glucose-6-phosphate + Quinol | cytosol | 3.2.1.86 | mca_mca_bin_173119_contig_68636_3409_4707 | -
rxn09989_c0: Maltodextrin glucosidase (dextrin) | 5 H2O + Dextrin → 6 D-Glucose | cytosol | 3.2.1.20 | mca_mca_bin_173119_contig_68636_3409_4680 | -
rxn15007_c0: cellobiose glucohydrolase | H2O + beta-Cellobiose → 2 beta-D-Glucose | cytosol | 3.2.1.21 | mca_mca_bin_173119_contig_68636_3409_4707 | -
rxn15010_c0: maltose glucohydrolase | H2O + alpha-Maltose → 2 ALPHA-D-GLUCOSE | cytosol | 3.2.1.20 | mca_mca_bin_173119_contig_68636_3409_4680 | -
rxn15011_c0: maltose glucohydrolase | H2O + beta-Maltose → 2 ALPHA-D-GLUCOSE | cytosol | 3.2.1.20 | mca_mca_bin_173119_contig_68636_3409_4680 | -
rxn15033_c0: cellobiose glucohydrolase | H2O + alpha-Cellobiose → 2 ALPHA-D-GLUCOSE | cytosol | 3.2.1.21 | mca_mca_bin_173119_contig_68636_3409_4707 | -
rxn15067_c0: sucrose glucohydrolase | H2O + Sucrose → beta-D-Glucose + D-Fructose | cytosol | 3.2.1.20 | mca_mca_bin_173119_contig_68636_3409_4680 | -
rxn15068_c0: sucrose glucohydrolase | H2O + Sucrose → D-Fructose + ALPHA-D-GLUCOSE | cytosol | 3.2.1.20 | mca_mca_bin_173119_contig_68636_3409_4680 | -
rxn15073_c0: alpha,alpha-Trehalose-6-phosphate phosphoglucohydrolase | H2O + Trehalose 6-phosphate → ALPHA-D-GLUCOSE + 6-O-phosphonato-alpha-D-glucopyranose | cytosol | 3.2.1.122 | mca_mca_bin_173119_contig_68636_3409_4719 | -
rxn15074_c0: R06113 | H2O + Trehalose 6-phosphate → beta-D-Glucose + beta-D-Glucose 6-phosphate | cytosol | 3.2.1.122 | mca_mca_bin_173119_contig_68636_3409_4719 | -
rxn15075_c0: Maltose-6'-phosphate 6-phosphoglucohydrolase | H2O + maltose-6-phosphate → ALPHA-D-GLUCOSE + 6-O-phosphonato-alpha-D-glucopyranose | cytosol | 3.2.1.122 | mca_mca_bin_173119_contig_68636_3409_4719 | -
rxn15076_c0: maltose-6'-phosphate glucosidase | H2O + maltose-6-phosphate → beta-D-Glucose + beta-D-Glucose 6-phosphate | cytosol | 3.2.1.122 | mca_mca_bin_173119_contig_68636_3409_4719 | -
rxn15078_c0: 6-phospho-beta-D-glucosyl-(1->4)-D-glucose 6-phosphoglucohydrolase | H2O + cellobiose 6-phoshate → beta-D-Glucose + beta-D-Glucose 6-phosphate | cytosol | 3.2.1.86 | mca_mca_bin_173119_contig_68636_3409_4707 | -
rxn15501_c0: Cyanoglycoside glucohydrolase | H2O + Cyanoglycoside → beta-D-Glucose + Cyanohydrin | cytosol | 3.2.1.21 | mca_mca_bin_173119_contig_68636_3409_4707 | -
rxn15502_c0: Cyanoglycoside glucohydrolase | H2O + Cyanoglycoside → Cyanohydrin + ALPHA-D-GLUCOSE | cytosol | 3.2.1.21 | mca_mca_bin_173119_contig_68636_3409_4707 | -
rxn15505_c0: beta-D-Glucosyl-2-coumarinate glucohydrolase | H2O + beta-D-Glucosyl-2-coumarinate → beta-D-Glucose + 2-Coumarinate | cytosol | 3.2.1.21 | mca_mca_bin_173119_contig_68636_3409_4707 | -
rxn15506_c0: beta-D-Glucosyl-2-coumarinate glucohydrolase | H2O + beta-D-Glucosyl-2-coumarinate → 2-Coumarinate + ALPHA-D-GLUCOSE | cytosol | 3.2.1.21 | mca_mca_bin_173119_contig_68636_3409_4707 | -
rxn15575_c0: 1,4-beta-D-Glucan glucohydrolase | H2O + Cellulose → beta-D-Glucose | cytosol | 3.2.1.21 | mca_mca_bin_173119_contig_68636_3409_4707 | -
rxn90024_c0: maltodextrin glucosidase | 3 H2O + Maltodextrin → 4 D-Glucose | cytosol | 3.2.1.20 | mca_mca_bin_173119_contig_68636_3409_4680 | -
rxn90112_c0: Extracellular cellulose degradation | 499 H2O + Cellulose-e0 → 500 D-Glucose | extracellular space | 3.2.1.21 | mca_mca_bin_173119_contig_68636_3409_4707 | -